Path2Models BMID000000141943: Porphyrin and chlorophyll metabolism
Organism: Nitrobacter winogradskyi (strain Nb-255 / ATCC 25391)
31 reactions and 39 genes.
The model assigns no subsystems; reactions are grouped by the KEGG pathway of their KEGG reaction, so a group may be only a fragment of its pathway. Arrows are two-way because the pipeline did not curate directions.

1. succinyl-CoA:glycine C-succinyltransferase (decarboxylating) (MNXR628_i), EC 2.3.1.37
   H(+) + glycine + succinyl-CoA(5-) <-> CoA + CO(2) + 5-aminolevulinate  (intracellular)
   Genes: Nwi_0242

2. 5-aminolevulinate hydro-lyase (adding 5-aminolevulinate and cyclizing; porphobilinogen-forming) (MNXR4380_i), EC 4.2.1.24
   H(+) + 2 H2O + porphobilinogen(1-) <-> 2 5-aminolevulinate  (intracellular)
   Genes: Nwi_1909 or MetaCyc_GJEG_1947_MONOMER

3. (S)-4-Amino-5-oxopentanoate 4,5-aminomutase (MNXR2422_i), EC 5.4.3.8
   5-aminolevulinate <-> (S)-4-amino-5-oxopentanoic acid zwitterion  (intracellular)
   Genes: Nwi_0698 or Nwi_2388 or MetaCyc_GJEG_717_MONOMER or MetaCyc_GJEG_2433_MONOMER

4. L-glutamate-semialdehyde: NADP+ oxidoreductase(L-glutamyl-tRNA(Glu)-forming) (MNXR48203_i), EC 1.2.1.70
   H(+) + NADPH + L-glutamyl-tRNA(Glu) <-> (S)-4-amino-5-oxopentanoic acid zwitterion + NADP(+) + tRNA(Glu)  (intracellular)

5. magnesium-protoporphyrin-IX 13-monomethyl ester,NADPH:oxygen oxidoreductase (hydroxylating) (MNXR51738_i), EC 1.14.13.81
   H2O + NADP(+) + 131-hydroxy-magnesium-protoporphyrin IX 13-monomethyl ester <-> H(+) + dioxygen + NADPH + magnesium-protoporphyrin IX 13-monomethyl ester  (intracellular)

6. S-adenosyl-L-methionine:magnesium-protoporphyrin-IX O-methyltransferase (MNXR51131_i), EC 2.1.1.11
   S-adenosyl-L-homocysteine + magnesium-protoporphyrin IX 13-monomethyl ester <-> S-adenosyl-L-methionine + Mg-protoporphyrin  (intracellular)

7. coproporphyrinogen-III:S-adenosyl-L-methionine oxidoreductase(decarboxylating) (MNXR1273_i), EC 1.3.99.22
   2 CO(2) + 2 5'-deoxyadenosine + protoporphyrinogen(2-) + 2 L-methionine zwitterion <-> 2 S-adenosyl-L-methionine + coproporphyrinogen III(4-)  (intracellular)
   Genes: Nwi_0191 or Nwi_2621 or MetaCyc_GJEG_194_MONOMER

8. S-adenosyl-L-methionine:uroporphyrin-III C-methyltransferase (MNXR32574_i), EC 2.1.1.107
   H(+) + 2 S-adenosyl-L-homocysteine + dihydrosirohydrochlorin <-> 2 S-adenosyl-L-methionine + uroporphyrinogen III(8-)  (intracellular)
   Genes: Nwi_2762

9. Uroporphyrinogen-III carboxy-lyase (MNXR5288_i), EC 4.1.1.37
   4 H(+) + uroporphyrinogen III(8-) <-> 4 CO(2) + coproporphyrinogen III(4-)  (intracellular)
   Genes: Nwi_0977 or MetaCyc_GJEG_998_MONOMER

10. Coproporphyrinogen:oxygen oxidoreductase(decarboxylating) (MNXR1272_i), EC 1.3.3.3
   2 H(+) + dioxygen + coproporphyrinogen III(4-) <-> 2 CO(2) + 2 H2O + protoporphyrinogen(2-)  (intracellular)
   Genes: Nwi_2621 or Nwi_0191 or MetaCyc_GJEG_194_MONOMER or MetaCyc_GJEG_2670_MONOMER

11. Uroporphyrinogen I carboxy-lyase (MNXR5289_i), EC 4.1.1.37
   4 H(+) + uroporphyrinogen I <-> 4 CO(2) + coproporphyrinogen I  (intracellular)
   Genes: Nwi_0977 or MetaCyc_GJEG_998_MONOMER

12. protoporphyrinogen-IX:oxygen oxidoreductase (MNXR56673_i), EC 1.3.3.4
   3 hydrogen peroxide + Protoporphyrin <-> protoporphyrinogen(2-) + 3 dioxygen  (intracellular)

13. magnesium-protoporphyrin-IX 13-monomethyl ester,NADPH:oxygen oxidoreductase (hydroxylating) (MNXR37660_i), EC 1.14.13.81
   2 H2O + NADP(+) + 131-oxo-magnesium-protoporphyrin IX 13-monomethyl ester <-> H(+) + dioxygen + NADPH + 131-hydroxy-magnesium-protoporphyrin IX 13-monomethyl ester  (intracellular)

14. magnesium-protoporphyrin-IX 13-monomethyl ester,NADPH:oxygen oxidoreductase (hydroxylating) (MNXR37661_i), EC 1.14.13.81
   2 H2O + NADP(+) + divinyl protochlorophyllide a <-> H(+) + dioxygen + NADPH + 131-oxo-magnesium-protoporphyrin IX 13-monomethyl ester  (intracellular)

15. Hydroxymethylbilane hydro-lyase(cyclizing) (MNXR5287_i), EC 4.2.1.75
   H2O + uroporphyrinogen III(8-) <-> preuroporphyrinogen(8-)  (intracellular)
   Genes: Nwi_0472

16. porphobilinogen:(4-[2-carboxyethyl]-3-[carboxymethyl]pyrrol-2-yl)methyltransferase (hydrolysing) (MNXR2980_i), EC 2.5.1.61, 4.2.1.24, 4.3.1.8
   H2O + 4 porphobilinogen(1-) <-> 4 NH4(+) + preuroporphyrinogen(8-)  (intracellular)
   Genes: Nwi_0471

17. Magnesium-protoporphyrin IX chelatase (MNXR55730_i), EC 6.6.1.1
   H2O + ATP + Mg(2+) + Protoporphyrin <-> 3 H(+) + ADP + phosphate + Mg-protoporphyrin  (intracellular)
   Genes: MetaCyc_GJEG_119_MONOMER

18. Chlorophyllide-a:NADP+ 7,8-oxidoreductase (MNXR38018_i), EC 1.3.1.33
   H(+) + NADPH + monovinyl protochlorophyllide a <-> NADP(+) + chlorophyllide a  (intracellular)

19. ATP-dependent ferredoxin:protochlorophyllide-a 7,8-oxidoreductase (MNXR60060_i), EC 1.3.7.7
   reduced ferredoxin + 2 ATP + chlorophyllide a <-> oxidized ferredoxin + 2 ADP + 2 phosphate + monovinyl protochlorophyllide a  (intracellular)

20. chlorophyllide-a:NADP+ oxidoreductase (MNXR38021_i), EC 1.3.1.33, 1.3.1.75
   H(+) + NADPH + divinyl protochlorophyllide a <-> NADP(+) + monovinyl protochlorophyllide a  (intracellular)

21. L-glutamate:tRNA(Glu) ligase (AMP-forming) (MNXR48752_i), EC 6.1.1.17, 6.1.1.24
   ATP + L-glutamate + tRNA(Glu) <-> diphosphate(3-) + AMP + L-glutamyl-tRNA(Glu)  (intracellular)
   Genes: Nwi_1844 or MetaCyc_GJEG_768_MONOMER or MetaCyc_GJEG_1879_MONOMER

22. protoheme IX farnesyltransferase (MNXR55622_i), EC 2.5.1.-
   H2O + heme b + Farnesyl diphosphate <-> diphosphate(3-) + ferroheme o  (intracellular)
   Genes: Nwi_0225 or Nwi_0763 or MetaCyc_GJEG_229_MONOMER or MetaCyc_GJEG_783_MONOMER

23. R07412 (MNXR2936_i)
   ferroheme o <-> heme a  (intracellular)
   Genes: Nwi_1418

24. protoheme ferro-lyase (protoporphyrin-forming) (MNXR55401_i), EC 4.99.1.1
   2 H(+) + heme b <-> Fe(2+) + Protoporphyrin  (intracellular)
   Genes: Nwi_0928 or MetaCyc_GJEG_949_MONOMER

25. S-Adenosyl-L-methionine:uroporphyrin-III C-methyltransferase (MNXR55914_i), EC 4.99.1.4
   H(+) + 2 H(+) + siroheme <-> Fe(2+) + sirohydrochlorin  (intracellular)
   Genes: Nwi_2762 or MetaCyc_GJEG_2812_MONOMER

26. S-Adenosyl-L-methionine:uroporphyrin-III C-methyltransferase (MNXR32398_i), EC 1.3.1.76, 2.1.1.107
   H(+) + NADH(2-) + sirohydrochlorin <-> NAD(+) + dihydrosirohydrochlorin  (intracellular)
   Genes: Nwi_2762

27. ATP:cob(I)yrinic acid-a,c-diamide Cobeta-adenosyltransferase (MNXR55175_i), EC 2.5.1.17
   H(+) + ATP + Cob(I)yrinate a,c diamide <-> adenosylcob(III)yrinate a,c-diamide + triphosphate(4-)  (intracellular)
   Genes: Nwi_0752

28. ATP:cobinamide Cobeta-adenosyltransferase (MNXR1053_i), EC 2.5.1.17
   H(+) + cob(I)inamide + ATP <-> triphosphate(4-) + adenosylcobinamide  (intracellular)
   Genes: Nwi_0752 or MetaCyc_GJEG_772_MONOMER

29. ATP:cob(I)alamin Co-beta-adenosyltransferase (MNXR39725_i), EC 2.5.1.17
   H(+) + ATP + cob(I)alamin <-> triphosphate(4-) + adenosylcobalamin  (intracellular)
   Genes: MetaCyc_GJEG_772_MONOMER

30. R05224 (MNXR36169_i), EC 6.3.5.9
   2 H2O + 2 ATP + 2 L-glutamine zwitterion + hydrogenobyrinate <-> 2 H(+) + 2 ADP + 2 L-glutamate + 2 phosphate + hydrogenobyrinate a,c-diamide  (intracellular)
   Genes: MetaCyc_GJEG_96_MONOMER or MetaCyc_GJEG_544_MONOMER or MetaCyc_GJEG_853_MONOMER or MetaCyc_GJEG_2017_MONOMER or MetaCyc_GJEG_2503_MONOMER

31. hydrogenobyrinic-acid-a,c-diamide:cobalt cobalt-ligase (ADP-forming) (MNXR55153_i), EC 6.6.1.2
   H2O + ATP + Co(2+) + hydrogenobyrinate a,c-diamide <-> 3 H(+) + ADP + phosphate + cob(II)yrinic acid a,c diamide(4-)  (intracellular)
   Genes: Nwi_0403 or Nwi_0404 or MetaCyc_GJEG_410_MONOMER or MetaCyc_GJEG_411_MONOMER

Genes: Nwi_0242, Nwi_0191, Nwi_2621, MetaCyc_GJEG_194_MONOMER, MetaCyc_GJEG_2670_MONOMER, Nwi_0225, Nwi_0763, MetaCyc_GJEG_229_MONOMER, MetaCyc_GJEG_783_MONOMER, Nwi_0928, MetaCyc_GJEG_949_MONOMER, Nwi_0977, MetaCyc_GJEG_998_MONOMER, Nwi_0472, Nwi_2762, Nwi_0471, Nwi_1909, MetaCyc_GJEG_1947_MONOMER, Nwi_0698, Nwi_2388, MetaCyc_GJEG_717_MONOMER, MetaCyc_GJEG_2433_MONOMER, Nwi_1844, MetaCyc_GJEG_768_MONOMER, MetaCyc_GJEG_1879_MONOMER, MetaCyc_GJEG_2812_MONOMER, Nwi_0403, Nwi_0404, MetaCyc_GJEG_410_MONOMER, MetaCyc_GJEG_411_MONOMER, Nwi_0752, MetaCyc_GJEG_772_MONOMER, Nwi_1418, MetaCyc_GJEG_96_MONOMER, MetaCyc_GJEG_544_MONOMER, MetaCyc_GJEG_853_MONOMER, MetaCyc_GJEG_2017_MONOMER, MetaCyc_GJEG_2503_MONOMER, MetaCyc_GJEG_119_MONOMER